alpha-Linolenic acid metabolism in [Clostridium] methylpentosum (metagenomic species pangenome msp_0150c)
Subsystem of Gut microbiome atlas model msp_0150c, a genome-scale metabolic model of [Clostridium] methylpentosum (metagenomic species pangenome msp_0150c). It holds 3 reactions.
The model file names no subsystems; reactions are grouped by the subsystem or pathway that their identifiers have in BiGG, VMH, KEGG or MetaCyc, so a group may be only a fragment of its pathway.

- H2O + trans-2-Enoyl-OPC8-CoA → 3-Hydroxy-OPC8-CoA in the cytosol. rxn07679 (EC 4.2.1.17, 4.2.1.74), no gene assigned.
- H2O + trans-2-Enoyl-OPC6-CoA → 3-Hydroxy-OPC6-CoA in the cytosol. rxn07683 (EC 4.2.1.17, 4.2.1.74), no gene assigned.
- H2O + trans-2-Enoyl-OPC4-CoA → 3-Hydroxy-OPC4-CoA in the cytosol. rxn07687 (EC 4.2.1.17, 4.2.1.74), no gene assigned.